Pathway: Degradation of aromatic compounds - Aromatoleum petrolei
KEGG pathway apet01220
Organism: Aromatoleum petrolei (Prokaryotes > Bacteria > Betaproteobacteria > Aromatoleum)
Genes are placed on KEGG's reference pathway by orthology. The organism may not use every step.
Class: Pathway map

## Toluene degradation, anaerobic, toluene => benzoyl-CoA (module M00418, complete in this genome)
1. Toluene => Benzylsuccinate. Toluene + Fumarate <=> Benzylsuccinate (R05598, EC 4.1.99.11). Catalysed by benzylsuccinate synthase alpha subunit: bssC (ToN1_01380), bssA (ToN1_01390), bssB (ToN1_01400).
2. Benzylsuccinate => Benzylsuccinyl-CoA. Benzylsuccinate + Succinyl-CoA <=> Benzylsuccinyl-CoA + Succinate (R05588, EC 2.8.3.15). Catalysed by benzylsuccinate CoA-transferase BbsE subunit: bbsE (ToN1_01570); benzylsuccinate CoA-transferase BbsF subunit: bbsF (ToN1_01560).
3. Benzylsuccinyl-CoA => E-Phenylitaconyl-CoA. Benzylsuccinyl-CoA + 2 Electron-transferring flavoprotein <=> E-Phenylitaconyl-CoA + 2 Reduced electron-transferring flavoprotein (R05584, EC 1.3.8.3). Catalysed by (R)-benzylsuccinyl-CoA dehydrogenase: bbsG (ToN1_01540).
4. E-Phenylitaconyl-CoA => (2S)-[(R)-Hydroxy(phenyl)methyl]succinyl-CoA. E-Phenylitaconyl-CoA + H2O <=> (2S)-[(R)-Hydroxy(phenyl)methyl]succinyl-CoA (R05599, EC 4.2.1.180). Catalysed by (E)-benzylidenesuccinyl-CoA hydratase: bbsH (ToN1_01530), ToN1_01950.
5. (2S)-[(R)-Hydroxy(phenyl)methyl]succinyl-CoA => (S)-2-Benzoylsuccinyl-CoA. (2S)-[(R)-Hydroxy(phenyl)methyl]succinyl-CoA + NAD+ <=> (S)-2-Benzoylsuccinyl-CoA + NADH + H+ (R05575, EC 1.1.1.429). Catalysed by (2S)-[(R)-hydroxy(phenyl)methyl]-succinyl-CoA dehydrogenase BbsC subunit: bbsC (ToN1_01590); (2S)-[(R)-hydroxy(phenyl)methyl]-succinyl-CoA dehydrogenase BbsD subunit: bbsD (ToN1_01580).
6. (S)-2-Benzoylsuccinyl-CoA => Benzoyl-CoA. (S)-2-Benzoylsuccinyl-CoA + CoA <=> Benzoyl-CoA + Succinyl-CoA (R05587, EC 2.3.1.310). Catalysed by benzoylsuccinyl-CoA thiolase BbsA subunit: bbsA (ToN1_01610); benzoylsuccinyl-CoA thiolase BbsB subunit: bbsB (ToN1_01600).

## Benzoyl-CoA degradation, benzoyl-CoA => 3-hydroxypimeloyl-CoA (module M00541, complete in this genome)
1. Benzoyl-CoA => Cyclohexa-1,5-diene-1-carbonyl-CoA. Benzoyl-CoA + Reduced ferredoxin + 2 ATP + 2 H2O <=> Cyclohexa-1,5-diene-1-carbonyl-CoA + Oxidized ferredoxin + 2 Orthophosphate + 2 ADP (R02451, EC 1.3.7.8). Catalysed by benzoyl-CoA reductase subunit C: bcrC1 (ToN1_26840), bcrC2 (ToN1_49100); benzoyl-CoA reductase subunit B: bcrB1 (ToN1_26850), bcrB2 (ToN1_49090); benzoyl-CoA reductase subunit A: bcrA (ToN1_49070); benzoyl-CoA reductase subunit D: bcrD (ToN1_49080).
2. Cyclohexa-1,5-diene-1-carbonyl-CoA => 6-Hydroxycyclohex-1-ene-1-carbonyl-CoA. Cyclohexa-1,5-diene-1-carbonyl-CoA + H2O <=> 6-Hydroxycyclohex-1-ene-1-carbonyl-CoA (R05597, EC 4.2.1.100). Catalysed by cyclohexa-1,5-dienecarbonyl-CoA hydratase: dch (ToN1_49000).
3. 6-Hydroxycyclohex-1-ene-1-carbonyl-CoA => 6-Oxocyclohex-1-ene-1-carbonyl-CoA. 6-Hydroxycyclohex-1-ene-1-carbonyl-CoA + NAD+ <=> 6-Oxocyclohex-1-ene-1-carbonyl-CoA + NADH + H+ (R05581, EC 1.1.1.368). Catalysed by 6-hydroxycyclohex-1-ene-1-carbonyl-CoA dehydrogenase: had (ToN1_48990).
4. 6-Oxocyclohex-1-ene-1-carbonyl-CoA => 3-Hydroxypimeloyl-CoA. 6-Oxocyclohex-1-ene-1-carbonyl-CoA + 2 H2O <=> 3-Hydroxypimeloyl-CoA (R05594, EC 3.7.1.21). Catalysed by 6-oxocyclohex-1-ene-carbonyl-CoA hydrolase: oah (ToN1_48980).

## Further reactions
- 2-Hydroxymuconate <=> gamma-Oxalocrotonate (R03966, EC 5.3.2.6). Catalysed by 4-oxalocrotonate tautomerase: ToN1_46680.
- 2-Hydroxy-5-methyl-cis,cis-muconate <=> 2-Oxo-5-methyl-cis-muconate (R05389, EC 5.3.2.6). Catalysed by 4-oxalocrotonate tautomerase: ToN1_46680.
- trans-Cinnamate => cis-3-(3-Carboxyethenyl)-3,5-cyclohexadiene-1,2-diol. trans-Cinnamate + Oxygen + NADH + H+ <=> cis-3-(3-Carboxyethenyl)-3,5-cyclohexadiene-1,2-diol + NAD+ (R06783, EC 1.14.12.19). Catalysed by 3-phenylpropionate/trans-cinnamate dioxygenase ferredoxin reductase component: ToN1_06160, ToN1_32260; 3-phenylpropionate/trans-cinnamate dioxygenase ferredoxin component: ToN1_09420.
- trans-3-Hydroxycinnamate => trans-2,3-Dihydroxycinnamate. trans-3-Hydroxycinnamate + Oxygen + NADH + H+ <=> trans-2,3-Dihydroxycinnamate + H2O + NAD+ (R06787, EC 1.14.13.127). Catalysed by 3-(3-hydroxy-phenyl)propionate hydroxylase: ToN1_22820, ToN1_43910.
- 4-Methylbenzyl alcohol => p-Tolualdehyde. 4-Methylbenzyl alcohol + NAD+ <=> p-Tolualdehyde + NADH + H+ (R05282, EC 1.1.1.90). Catalysed by aryl-alcohol dehydrogenase: iod (ToN1_07220).
- 2-Methylbenzyl alcohol => 2-Methylbenzaldehyde. 2-Methylbenzyl alcohol + NAD+ <=> 2-Methylbenzaldehyde + NADH + H+ (R05348, EC 1.1.1.90). Catalysed by aryl-alcohol dehydrogenase: iod.
- 3-Methylbenzyl alcohol => 3-Methylbenzaldehyde. 3-Methylbenzyl alcohol + NAD+ <=> 3-Methylbenzaldehyde + NADH + H+ (R05347, EC 1.1.1.90). Catalysed by aryl-alcohol dehydrogenase: iod.
- Naphthalene => cis-1,2-Dihydronaphthalene-1,2-diol. Naphthalene + Oxygen + NADH + H+ <=> cis-1,2-Dihydronaphthalene-1,2-diol + NAD+ (R02968, EC 1.14.12.12). Catalysed by naphthalene 1,2-dioxygenase ferredoxin component: ToN1_03800.
- p-Cymene => p-Cumic alcohol. p-Cymene + Oxygen + 2 Reduced ferredoxin + 2 H+ <=> p-Cumic alcohol + 2 Oxidized ferredoxin + H2O (R05266, EC 1.14.15.25). Catalysed by p-cymene methyl-monooxygenase: ToN1_06990.
- Benzyl alcohol => Benzaldehyde. Benzyl alcohol + NAD+ <=> Benzaldehyde + NADH + H+ (R01763, EC 1.1.1.90). Catalysed by aryl-alcohol dehydrogenase: iod.
- 2-Hydroxycyclohexane-1-carbonyl-CoA => 2-Oxocyclohexane-1-carbonyl-CoA. 2-Hydroxycyclohexane-1-carbonyl-CoA + NAD+ <=> 2-Oxocyclohexane-1-carbonyl-CoA + NADH + H+ (R05582, EC 1.1.1.-). Catalysed by 2-hydroxycyclohexanecarboxyl-CoA dehydrogenase: ToN1_05590, badH1 (ToN1_06970), ToN1_26920, ToN1_32210, badH2 (ToN1_46760).
- 2-Oxocyclohexane-1-carbonyl-CoA => Pimeloyl-CoA. 2-Oxocyclohexane-1-carbonyl-CoA + H2O <=> Pimeloyl-CoA (R05592, EC 3.1.2.-). Catalysed by 2-ketocyclohexanecarboxyl-CoA hydrolase: badI1 (ToN1_06960), badI2 (ToN1_46770).
- 3,4-Dihydroxybenzoate => 3-Carboxy-cis,cis-muconate. 3,4-Dihydroxybenzoate + Oxygen <=> 3-Carboxy-cis,cis-muconate (R01631, EC 1.13.11.3). Catalysed by protocatechuate 3,4-dioxygenase, beta subunit: ToN1_33040.
- 3-Carboxy-cis,cis-muconate => 2-Carboxy-2,5-dihydro-5-oxofuran-2-acetate. 2-Carboxy-2,5-dihydro-5-oxofuran-2-acetate <=> 3-Carboxy-cis,cis-muconate (R03307, EC 5.5.1.2). Catalysed by 3-carboxy-cis,cis-muconate cycloisomerase: ToN1_04150.
- 4-Hydroxybenzoyl-CoA => Benzoyl-CoA. 4-Hydroxybenzoyl-CoA + Reduced ferredoxin <=> Benzoyl-CoA + Oxidized ferredoxin + H2O (R05316, EC 1.1.7.1). Catalysed by 4-hydroxybenzoyl-CoA reductase subunit gamma: hcrC (ToN1_29650); 4-hydroxybenzoyl-CoA reductase subunit alpha: hcrA (ToN1_29640); 4-hydroxybenzoyl-CoA reductase subunit beta: hcrB (ToN1_29630).
- Phenol => 4-Hydroxybenzoate. 4-Hydroxybenzoate <=> Phenol + CO2 (R01238, EC 4.1.1.61). Catalysed by flavin prenyltransferase: ubiX1 (ToN1_08930), ubiX2 (ToN1_23740).
- 3-(3-Hydroxyphenyl)propanoic acid => 3-(2,3-Dihydroxyphenyl)propanoate. 3-(3-Hydroxyphenyl)propanoic acid + Oxygen + NADH + H+ <=> 3-(2,3-Dihydroxyphenyl)propanoate + H2O + NAD+ (R06786, EC 1.14.13.127). Catalysed by 3-(3-hydroxy-phenyl)propionate hydroxylase: ToN1_22820, ToN1_43910.
- Phenylpropanoate => cis-3-(Carboxy-ethyl)-3,5-cyclo-hexadiene-1,2-diol. Phenylpropanoate + Oxygen + NADH + H+ <=> cis-3-(Carboxy-ethyl)-3,5-cyclo-hexadiene-1,2-diol + NAD+ (R06782, EC 1.14.12.19). Catalysed by 3-phenylpropionate/trans-cinnamate dioxygenase ferredoxin reductase component: ToN1_06160, ToN1_32260; 3-phenylpropionate/trans-cinnamate dioxygenase ferredoxin component: ToN1_09420.
- 1-Methylnaphthalene => cis-1,2-Dihydroxy-1,2-dihydro-8-methylnaphthalene. 1-Methylnaphthalene + Oxygen + NADH + H+ <=> cis-1,2-Dihydroxy-1,2-dihydro-8-methylnaphthalene + NAD+ (R06909, EC 1.14.12.12). Catalysed by naphthalene 1,2-dioxygenase ferredoxin component: ToN1_03800.
- 1-Hydroxymethylnaphthalene => 1-Naphthaldehyde. 1-Hydroxymethylnaphthalene + NAD+ <=> 1-Naphthaldehyde + NADH + H+ (R06917, EC 1.1.1.1). Catalysed by S-(hydroxymethyl)glutathione dehydrogenase / alcohol dehydrogenase: ToN1_40590.
- (2-Naphthyl)methanol => 2-Naphthaldehyde. (2-Naphthyl)methanol + NAD+ <=> 2-Naphthaldehyde + NADH + H+ (R06927, EC 1.1.1.1). Catalysed by S-(hydroxymethyl)glutathione dehydrogenase / alcohol dehydrogenase: ToN1_40590.
- Nitrobenzene => Catechol. Nitrobenzene + Oxygen + NADH + H+ <=> Catechol + Nitrite + NAD+ (R07706, EC 1.14.12.23). Catalysed by naphthalene 1,2-dioxygenase ferredoxin component: ToN1_03800.
- 2,4-Dinitrotoluene => 4-Methyl-5-nitrocatechol. 2,4-Dinitrotoluene + NADH + Oxygen + H+ <=> 4-Methyl-5-nitrocatechol + NAD+ + Nitrite (R09233, EC 1.14.12.24). Catalysed by naphthalene 1,2-dioxygenase ferredoxin component: ToN1_03800.

## Modules complete in this genome
- Toluene degradation, anaerobic, toluene => benzoyl-CoA (M00418)
- Benzoyl-CoA degradation, benzoyl-CoA => 3-hydroxypimeloyl-CoA (M00541)
